Carbon fixation in photosynthetic organisms in Pseudomonas citronellolis
Subsystem of Pseudomonas_citronellolis_P3B5_SEED_model (roschlec/phdproject), a genome-scale metabolic model of Pseudomonas citronellolis. It holds 4 reactions and 4 genes.
The model file names no subsystems; reactions are grouped by the subsystem or pathway that their identifiers have in BiGG, VMH, KEGG or MetaCyc, so a group may be only a fragment of its pathway.

1. Sedoheptulose 1,7-bisphosphate D-glyceraldehyde-3-phosphate-lyase (rxn01334_c0), EC 4.1.2.-, 4.1.2.13
   Sedoheptulose 1,7-bisphosphate ⇌ Glycerone-phosphate + D-Erythrose4-phosphate  (cytosol_0)
   Genes: fig|53408.12.peg.5780

2. D Fructose 6 phosphate D glyceraldehyde 3 phosphate glycolaldehyde transferase (rxn00785_c0), EC 2.2.1.1
   D-fructose-6-phosphate + Glyceraldehyde3-phosphate ⇌ D-Xylulose5-phosphate + D-Erythrose4-phosphate  (cytosol_0)
   Genes: fig|53408.12.peg.5785

3. Sedoheptulose 1,7-bisphosphate 1-phosphohydrolase (rxn01345_c0), EC 3.1.3.11, 3.1.3.37
   H2O + Sedoheptulose 1,7-bisphosphate → Phosphate + Sedoheptulose7-phosphate  (cytosol_0)
   Genes: fig|53408.12.peg.9

4. D fructose 6 phosphate D erythrose 4 phosphate lyase adding phosphate acetyl phosphate forming (rxn00548_c0), EC 4.1.2.22
   Phosphate + D-fructose-6-phosphate → H2O + Acetylphosphate + D-Erythrose4-phosphate  (cytosol_0)
   Genes: fig|53408.12.peg.4696